Aminoacyl-tRNA biosynthesis in Oscillibacter valericigenes (strain DSM 18026 / NBRC 101213 / Sjm18-20)
Subsystem of Path2Models BMID000000141201, a genome-scale metabolic model of Oscillibacter valericigenes (strain DSM 18026 / NBRC 101213 / Sjm18-20). It holds 23 reactions and 45 genes.
The model assigns no subsystems; reactions are grouped by the KEGG pathway of their KEGG reaction, so a group may be only a fragment of its pathway. Arrows are two-way because the pipeline did not curate directions.

- (6S)-5,6,7,8-tetrahydrofolate + N-formylmethionyl-tRNA(fMet) ⇌ 10-formyltetrahydrofolate(2-) + Met-tRNA(Met) in the intracellular. 10-Formyltetrahydrofolate:L-methionyl-tRNA N-formyltransferase (EC 2.1.2.9), encoded by OBV_23230.
- H(+) + diphosphate(3-) + AMP + Met-tRNA(Met) ⇌ ATP + L-methionine zwitterion + tRNA(Met) in the intracellular. L-Methionine:tRNAMet ligase (AMP-forming) (EC 6.1.1.10), encoded by OBV_00150 or MetaCyc_GJWX_15_MONOMER.
- ATP + L-glutamate + tRNA(Glu) ⇌ diphosphate(3-) + AMP + L-glutamyl-tRNA(Glu) in the intracellular. L-glutamate:tRNA(Glu) ligase (AMP-forming) (EC 6.1.1.17, 6.1.1.24), encoded by OBV_02590 or OBV_22410 or MetaCyc_GJWX_261_MONOMER or MetaCyc_GJWX_2278_MONOMER.
- H(+) + diphosphate(3-) + AMP + L-isoleucyl-tRNA(Ile) ⇌ L-isoleucine zwitterion + ATP + tRNA(Ile) in the intracellular. L-Isoleucine:tRNA(Ile) ligase (AMP-forming) (EC 6.1.1.5), encoded by OBV_46000 or MetaCyc_GJWX_4670_MONOMER.
- H(+) + diphosphate(3-) + AMP + Asn-tRNA(Asn) ⇌ L-asparagine zwitterion + ATP + tRNA(Asn) in the intracellular. L-Asparagine:tRNA(Asn) ligase (AMP-forming) (EC 6.1.1.22), encoded by OBV_05380 or MetaCyc_GJWX_555_MONOMER.
- H(+) + diphosphate(3-) + AMP + L-histidyl-tRNA(His) ⇌ L-histidine zwitterion + ATP + tRNA(His) in the intracellular. L-Histidine:tRNA(His) ligase (AMP-forming) (EC 6.1.1.21), encoded by OBV_46440 or MetaCyc_GJWX_4714_MONOMER.
- H(+) + diphosphate(3-) + AMP + L-phenylalanyl-tRNA(Phe) ⇌ ATP + tRNA(Phe) + L-phenylalanine in the intracellular. L-Phenylalanine:tRNA(Ala) ligase (AMP-forming) (EC 6.1.1.20), encoded by OBV_19080 or OBV_19090 or MetaCyc_GJWX_1936_MONOMER or MetaCyc_GJWX_1937_MONOMER.
- 2 H(+) + diphosphate(3-) + AMP + Arg-tRNA(Arg) ⇌ ATP + L-argininium(1+) + tRNA(Arg) in the intracellular. L-Arginine:tRNA(Arg) ligase (AMP-forming) (EC 6.1.1.19), encoded by OBV_40020 or MetaCyc_GJWX_4061_MONOMER.
- H(+) + diphosphate(3-) + AMP + Gln-tRNA(Gln) ⇌ ATP + L-glutamine zwitterion + tRNA(Gln) in the intracellular. L-Glutamine:tRNA(Gln) ligase (AMP-forming) (EC 6.1.1.18), encoded by OBV_24430 or MetaCyc_GJWX_2481_MONOMER.
- H(+) + ATP + L-cysteine zwitterion + tRNA(Cys) ⇌ diphosphate(3-) + AMP + L-cysteinyl-tRNA(Cys) in the intracellular. L-Cysteine:tRNA(Cys) ligase (AMP-forming) (EC 6.1.1.16), encoded by OBV_06400 or MetaCyc_GJWX_657_MONOMER.
- H(+) + diphosphate(3-) + AMP + glycyl-tRNA(Gly) ⇌ glycine + ATP + tRNA(Gly) in the intracellular. glycine:tRNA(Gly) ligase (AMP-forming) (EC 6.1.1.14), encoded by OBV_46510 or MetaCyc_GJWX_4721_MONOMER.
- ATP + L-aspartate(1-) + tRNA(Asp) ⇌ diphosphate(3-) + AMP + L-aspartyl-tRNA(Asn) in the intracellular. L-Aspartate:tRNA(Asp) ligase (AMP-forming) (EC 6.1.1.12, 6.1.1.23), encoded by OBV_46460 or MetaCyc_GJWX_4716_MONOMER.
- H(+) + diphosphate(3-) + AMP + L-seryl-tRNA(Ser) ⇌ ATP + L-serine + tRNA(Ser) in the intracellular. L-Serine:tRNA(Ser) ligase (AMP-forming) (EC 6.1.1.11), encoded by OBV_46390 or MetaCyc_GJWX_4709_MONOMER.
- H(+) + ATP + L-serine + tRNA(Sec) ⇌ diphosphate(3-) + AMP + L-seryl-tRNA(Sec) in the intracellular. L-serine:tRNASec ligase (AMP-forming) (EC 6.1.1.11), encoded by OBV_46390 or MetaCyc_GJWX_4709_MONOMER.
- H(+) + diphosphate(3-) + AMP + L-valyl-tRNA(Val) ⇌ L-valine zwitterion + ATP + tRNA(Val) in the intracellular. L-Valine:tRNAVal ligase (AMP-forming) (EC 6.1.1.9), encoded by OBV_15630 or MetaCyc_GJWX_1589_MONOMER.
- H(+) + diphosphate(3-) + AMP + Ala-tRNA(Ala) ⇌ ATP + L-alanine zwitterion + tRNA(Ala) in the intracellular. L-Alanine:tRNA(Ala) ligase (AMP-forming) (EC 6.1.1.7), encoded by OBV_26450 or MetaCyc_GJWX_2684_MONOMER.
- H(+) + ATP + L-lysinium(1+) + MNXM95609 ⇌ diphosphate(3-) + AMP + L-lysyl-tRNA(Lys) in the intracellular. L-Lysine:tRNALys ligase (AMP-forming) (EC 6.1.1.6), encoded by OBV_25580 or MetaCyc_GJWX_2597_MONOMER.
- H(+) + diphosphate(3-) + AMP + Leu-tRNA(Leu) ⇌ L-leucine zwitterion + ATP + tRNA(Leu) in the intracellular. L-Leucine:tRNA(Leu) ligase (AMP-forming) (EC 6.1.1.4), encoded by OBV_29720 or MetaCyc_GJWX_3016_MONOMER.
- H(+) + diphosphate(3-) + AMP + L-threonyl-tRNA(Thr) ⇌ L-threonine zwitterion + ATP + tRNA(Thr) in the intracellular. L-Threonine:tRNA(Thr) ligase (AMP-forming) (EC 6.1.1.3), encoded by OBV_21030 or MetaCyc_GJWX_2138_MONOMER.
- H(+) + diphosphate(3-) + AMP + L-tryptophyl-tRNA(Trp) ⇌ ATP + tRNA(Trp) + L-tryptophan zwitterion in the intracellular. L-Tryptophan -tRNA(Trp) ligase (AMP-forming) (EC 6.1.1.2), encoded by OBV_22400 or MetaCyc_GJWX_2277_MONOMER.
- H(+) + diphosphate(3-) + AMP + L-tyrosyl-tRNA(Tyr) ⇌ ATP + L-tyrosine zwitterion + tRNA(Tyr) in the intracellular. L-Tyrosine:tRNA(Tyr) ligase (AMP-forming) (EC 6.1.1.1), encoded by OBV_22270 or MetaCyc_GJWX_2264_MONOMER or MetaCyc_GJWX_3409_MONOMER.
- H(+) + diphosphate(3-) + AMP + L-prolyl-tRNA(Pro) ⇌ L-proline + ATP + tRNA(Pro) in the intracellular. L-proline:tRNA(Pro) ligase (AMP-forming) (EC 6.1.1.15), encoded by OBV_33630.
- H(+) + phosphate + L-selenocysteinyl-tRNA(Sec) ⇌ selenophosphate + L-seryl-tRNA(Sec) in the intracellular. selenophosphate:L-seryl-tRNASec selenium transferase (EC 2.9.1.1), no gene assigned.